One subsystem of Lactobacillus reuteri strain MD IIE-43 (Tjmoutinho/Lactobacillus), a genome-scale metabolic model of Limosilactobacillus reuteri: 6 reactions and 3 genes.
The model file names no subsystems; reactions are grouped by the subsystem or pathway that their identifiers have in BiGG, VMH, KEGG or MetaCyc, so a group may be only a fragment of its pathway.

1. chenodeoxycholoyltaurine amidohydrolase, EC 3.5.1.24, 3.5.1.74
   H2O + Taurochenodeoxycholate ⇌ Taurine + Chenodiol  (cytosol)
   Genes: 1598_._283_._peg_._1193 or 1598_._283_._peg_._2027

2. Taurocholate amidohydrolase, EC 3.5.1.24
   H2O + Taurocholate ⇌ Taurine + Cholate  (cytosol)
   Genes: 1598_._283_._peg_._1193 or 1598_._283_._peg_._2027

3. Glycocholate amidohydrolase, EC 3.5.1.24
   H2O + Glycocholate ⇌ Glycine + Cholate  (cytosol)
   Genes: 1598_._283_._peg_._1193 or 1598_._283_._peg_._2027

4. Glycochenodeoxycholate amidohydrolase, EC 3.5.1.24
   H2O + Glycochenodeoxycholate ⇌ Glycine + Chenodiol  (cytosol)
   Genes: 1598_._283_._peg_._1193 or 1598_._283_._peg_._2027

5. 3alpha,7alpha,12alpha,24-tetrahydroxy-5beta-cholestanoyl-CoA:NAD+ oxidoreductase, EC 1.1.1.35
   NAD + 3alpha,7alpha,12alpha,24-Tetrahydroxy-5beta-cholestanoyl-CoA ⇌ NADH + H+ + 3alpha,7alpha,12alpha-Trihydroxy-5beta-24-oxocholestanoyl-CoA  (cytosol)
   Genes: 1598_._283_._peg_._1945

6. 3alpha,7alpha,24-trihydroxy-5beta-cholestanoyl-CoA:NAD+ oxidoreductase, EC 1.1.1.35
   NAD + 3alpha,7alpha,24-Trihydroxy-5beta-cholestanoyl-CoA ⇌ NADH + H+ + 3alpha,7alpha-Dihydroxy-5beta-24-oxocholestanoyl-CoA  (cytosol)
   Genes: 1598_._283_._peg_._1945

Subsystem: Primary bile acid biosynthesis